One subsystem of Lactobacillus zymae DSM 19395 (Tjmoutinho/Lactobacillus), a genome-scale metabolic model of Levilactobacillus zymae DSM 19395: 13 reactions and 16 genes.
The model file names no subsystems; reactions are grouped by the subsystem or pathway that their identifiers have in BiGG, VMH, KEGG or MetaCyc, so a group may be only a fragment of its pathway.

1. NADPH:NAD+ oxidoreductase (B-specific), EC 1.6.1.1, 1.6.1.2, 1.6.1.3
   NAD + NADPH ⇌ NADH + NADP  (cytosol)
   Genes: (1423817_._3_._peg_._887 or 1423817_._3_._peg_._888) or 1423817_._3_._peg_._889

2. ATP:NAD+ 2'-phosphotransferase, EC 2.7.1.23
   ATP + NAD ⇌ NADP + ADP + H+  (cytosol)
   Genes: 1423817_._3_._peg_._1049

3. Nicotinate D-ribonucleotide phosphohydrolase, EC 3.1.3.5
   H2O + Nicotinate ribonucleotide → Phosphate + Nicotinate D-ribonucleoside  (cytosol)
   Genes: 1423817_._3_._peg_._1014 or 1423817_._3_._peg_._788

4. Nicotinate D-ribonucleoside:orthophosphate ribosyltransferase, EC 2.4.2.1
   Phosphate + Nicotinate D-ribonucleoside ⇌ H+ + Niacin + Ribose 1-phosphate  (cytosol)
   Genes: 1423817_._3_._peg_._1256

5. Nicotinate D-ribonucleotide:diphosphate phosphoribosyltransferase, EC 2.4.2.11
   PPi + Nicotinate ribonucleotide ⇌ PRPP + Niacin  (cytosol)
   Genes: 1423817_._3_._peg_._2283

6. Nicotinate-nucleotide:pyrophosphate phosphoribosyltransferase (carboxylating), EC 2.4.2.19
   H+ + PRPP + Quinolinate → CO2 + PPi + Nicotinate ribonucleotide  (cytosol)
   Genes: 1423817_._3_._peg_._1164 or 1423817_._3_._peg_._1279

7. ATP:nicotinamide-nucleotide adenylyltransferase, EC 2.7.7.1, 2.7.7.18
   ATP + Nicotinate ribonucleotide ⇌ PPi + Deamido-NAD  (cytosol)
   Genes: 1423817_._3_._peg_._242 or 1423817_._3_._peg_._242

8. deamido-NAD+:ammonia ligase (AMP-forming), EC 6.3.1.5, 6.3.5.1
   ATP + NH3 + Deamido-NAD → NAD + PPi + AMP + 2 H+  (cytosol)
   Genes: 1423817_._3_._peg_._2282

9. N-Ribosylnicotinamide:orthophosphate ribosyltransferase, EC 2.4.2.1
   Phosphate + N-Ribosylnicotinamide ⇌ H+ + Nicotinamide + Ribose 1-phosphate  (cytosol)
   Genes: 1423817_._3_._peg_._1256 or 1423817_._3_._peg_._1748

10. Nicotinamide amidohydrolase, EC 3.5.1.19, 3.5.1.4
   H2O + Nicotinamide → NH3 + Niacin  (cytosol)
   Genes: 1423817_._3_._peg_._1478

11. Nicotinamide ribonucleotide phosphohydrolase, EC 3.1.3.5
   H2O + Nicotinamide ribonucleotide → Phosphate + N-Ribosylnicotinamide  (cytosol)
   Genes: 1423817_._3_._peg_._1014 or 1423817_._3_._peg_._788

12. ATP:N-ribosylnicotinamide 5'-phosphotransferase, EC 2.7.1.22
   ATP + N-Ribosylnicotinamide ⇌ ADP + H+ + Nicotinamide ribonucleotide  (cytosol)
   Genes: 1423817_._3_._peg_._1419 or 1423817_._3_._peg_._530

13. ATP:nicotinamide-nucleotide adenylyltransferase, EC 2.7.7.1, 2.7.7.18
   ATP + Nicotinamide ribonucleotide ⇌ NAD + PPi  (cytosol)
   Genes: 1423817_._3_._peg_._242

Subsystem: Nicotinate and nicotinamide metabolism